Cardiolipin Biosynthesis CL(i-12:0/16:0/i-16:0/i-16:0) (SMP0235302)

Organism: Homo sapiens
Category: Metabolite Pathway / Metabolic

Description:
Cardiolipin (CL) is an important component of the inner mitochondrial membrane where it constitutes about 20% of the total lipid composition. It is essential for the optimal function of numerous enzymes that are involved in mitochondrial energy metabolism (Wikipedia). Cardiolipin biosynthesis occurs mainly in the mitochondria, but there also exists an alternative synthesis route for CDP-diacylglycerol that takes place in the endoplasmic reticulum. This second route may supplement this pathway. All membrane-localized enzymes are coloured dark green in the image. First, dihydroxyacetone phosphate (or glycerone phosphate) from glycolysis is used by the cytosolic enzyme glycerol-3-phosphate dehydrogenase [NAD(+)] to synthesize sn-glycerol 3-phosphate. Second, the mitochondrial outer membrane enzyme glycerol-3-phosphate acyltransferase esterifies an acyl-group to the sn-1 position of sn-glycerol 3-phosphate to form 1-acyl-sn-glycerol 3-phosphate (lysophosphatidic acid or LPA). Third, the enzyme 1-acyl-sn-glycerol-3-phosphate acyltransferase converts LPA into phosphatidic acid (PA or 1,2-diacyl-sn-glycerol 3-phosphate) by esterifying an acyl-group to the sn-2 position of the glycerol backbone. PA is then transferred to the inner mitochondrial membrane to continue cardiolipin synthesis. Fourth, magnesium-dependent phosphatidate cytidylyltransferase catalyzes the conversion of PA into CDP-diacylglycerol. Fifth, CDP-diacylglycerol--glycerol-3-phosphate 3-phosphatidyltransferase synthesizes phosphatidylglycerophosphate (PGP). Sixth, phosphatidylglycerophosphatase and protein-tyrosine phosphatase dephosphorylates PGP to form phosphatidylglycerol (PG). Last, cardiolipin synthase catalyzes the synthesis of cardiolipin by transferring a phosphatidyl group from a second CDP-diacylglycerol to PG. It requires a divalent metal cation cofactor.

Reactions among these elements:
1. Dihydroxyacetone phosphate + NADH => Glycerol 3-phosphate + NAD; catalysed by Glycerol-3-phosphate dehydrogenase [NAD(+)], cytoplasmic (GPD1)
2. Isododecanoyl-CoA + Glycerol 3-phosphate => Coenzyme A + LysoPA(i-12:0/0:0); catalysed by Glycerol-3-phosphate acyltransferase (GPAM)

Proteins:
Glycerol-3-phosphate dehydrogenase [NAD(+)], cytoplasmic (GPD1, P21695); 1-Acyl-sn-glycerol-3-phosphate acyltransferase epsilon (AGPAT5, Q9NUQ2); Phosphatidate cytidylyltransferase 2 (CDS2, O95674); CDP-diacylglycerol--glycerol-3-phosphate 3-phosphatidyltransferase, mitochondrial (PGS1, Q32NB8); Phosphatidylglycerophosphatase and protein-tyrosine phosphatase 1 (PTPMT1, Q8WUK0); Cardiolipin synthase (CRLS1, Q9UJA2); Glycerol-3-phosphate acyltransferase

Genes in the diagram:
GPAM

Metabolites:
CDP-DG(i-16:0/i-16:0); Coenzyme A; Cytidine monophosphate; Cytidine triphosphate; Dihydroxyacetone phosphate; Glycerol 3-phosphate; Hydrogen Ion; Isododecanoyl-CoA; LysoPA(i-12:0/0:0); NAD; NADH; PG(16:0/16:0); Phosphate; Pyrophosphate; Water

References:
PMID 16678169, PMID 21173190, PMID 22409430, PMID 18238778, PMID 16460752, PMID 24549054, PMID 7772607, PMID 14702039, PMID 17974005